Valine, leucine and isoleucine degradation in Escherichia coli O157:H7 str. Sakai
Subsystem of 386585.154 (emmamglass/ProbioticsAndWomensHealth), a genome-scale metabolic model of Escherichia coli O157:H7 str. Sakai. It holds 16 reactions and 13 genes.
The model file names no subsystems; reactions are grouped by the subsystem or pathway that their identifiers have in BiGG, VMH, KEGG or MetaCyc, so a group may be only a fragment of its pathway.
Identifiers like ece:Z3604 are KEGG genes, often of other species, which seem to stand in for this genome's matching genes.

reaction | equation | compartment | EC | gene rule | PMID
(2S,3S)-3-hydroxy-2-methylbutanoyl-CoA:NAD+ oxidoreductase | 2-methyl-3-hydroxy-butyryl-CoA + NAD <-> 2-Methylacetoacetyl-CoA + NADH + H+ | cytosol | 1.1.1.178, 1.1.1.35 | ece:Z3604 or ecs:ECs4774 | -
Acetyl-Coa C-Acyltransferase | CoA + 2-Methylacetoacetyl-CoA <-> Acetyl-CoA + Propionyl-CoA | cytosol | 2.3.1.16, 2.3.1.9 | ece:Z5366 or ece:Z3605 | -
(S)-3-Hydroxyisobutyryl-CoA hydro-lyase | Methacrylyl-CoA + H2O <-> (S)-3-Hydroxyisobutyryl-CoA | cytosol | 4.2.1.17 | ece:Z3604 or dex:HWD60_13890 or ecs:ECs4774 | -
3-Hydroxy-2-methylpropanoate:NAD+ oxidoreductase | (2R)-3-hydroxy-2-methylpropanoate + NAD <-> (2S)-2-methyl-3-oxopropanoate + NADH + H+ | cytosol | 1.1.1.31, 1.1.1.35 | ece:Z3604 or sro:Sros_6151 or agg:C1N71_08175 or ecs:ECs4774 | -
Unsaturated Acyl-Coa Hydratase | 2-methyl-3-hydroxy-butyryl-CoA <-> Tiglyl-CoA + H2O | cytosol | 4.2.1.17 | ece:Z3604 or dex:HWD60_13890 or ecs:ECs4774 | -
L-3-Amino-isobutanoate:2-oxoglutarate aminotransferase | 2-Oxoglutarate + L-3-Amino-isobutyrate <-> 3-Oxo-2-methylpropanoate + L-Glutamate | cytosol | 2.6.1.22 | ecs:ECs3523 | -
Valine Transaminase | 2-Oxoglutarate + L-Valine <-> L-Glutamate + 3-Methyl-2-oxobutanoate | cytosol | 2.6.1.42, 2.6.1.6 | eco:b3770 | -
Isoleucine Transaminase | L-Isoleucine + 2-Oxoglutarate <-> L-Glutamate + 3MOP | cytosol | 2.6.1.42 | eco:b3770 | -
BRANCHED-CHAINAMINOTRANSFERLEU-RXN | L-Leucine + 2-Oxoglutarate <-> L-Glutamate + 4MOP | cytosol | 2.6.1.42, 2.6.1.6, 2.6.1.67 | eco:b3770 | -
3-methyl-2-oxobutanoate dehydrogenase, 4-Methyl-2-oxopentanoate transforming | 4MOP + TPP + H+ <-> 3-Methyl-1-hydroxybutyl-TPP + CO2 | cytosol | 1.2.4.4 | sta:STHERM_c19760 | -
3-methyl-2-oxobutanoate dehydrogenase, 3-Methyl-2-oxopentanoate transforming | 3MOP + TPP + H+ <-> 2-Methyl-1-hydroxybutyl-TPP + CO2 | cytosol | 1.2.4.4 | sta:STHERM_c19760 | -
3-methyl-2-oxobutanoate dehydrogenase | TPP + H+ + 3-Methyl-2-oxobutanoate <-> CO2 + 2-Methyl-1-hydroxypropyl-TPP | cytosol | 1.2.4.4 | sta:STHERM_c19760 | -
3-methyl-2-oxobutanoate dehydrogenase, 2-Methyl-1-hydroxypropyl-ThPP transforming | 2-Methyl-1-hydroxypropyl-TPP + Lipoamide <-> TPP + S-(2-Methylpropionyl)-dihydrolipoamide | cytosol | 1.2.4.4 | sta:STHERM_c19760 | -
Isovaleryl-Coa Dehydrogenase | Isovaleryl-CoA + FAD <-> FADH2 + Dimethylacryloyl-CoA | cytosol | 1.3.8.4, 1.3.99.10, 1.3.99.3 | mmi:MMAR_4741 or src:M271_48980 | -
Enoyl-Coa Hydratase, 3-Hydroxyisovaleryl-Coa Forming | Dimethylacryloyl-CoA + H2O <-> 3-Hydroxyisovaleryl-CoA | cytosol | 4.2.1.17 | ece:Z3604 or dex:HWD60_13890 or ecs:ECs4774 | -
(R)-Methylmalonyl-Coa Coa-Carbonylmutase | L-methylmalonyl-CoA <-> Succinyl-CoA | cytosol | 5.4.99.2 | ece:Z4254 | -

Genes: ece:Z3604, ecs:ECs4774, dex:HWD60_13890, sro:Sros_6151, agg:C1N71_08175, sta:STHERM_c19760, ecs:ECs3523, ece:Z5366, ece:Z3605, mmi:MMAR_4741, src:M271_48980, eco:b3770, ece:Z4254